One subsystem of Gut microbiome atlas model msp_0789, a genome-scale metabolic model of Prevotella sp. CAG:1185 (metagenomic species pangenome msp_0789): 14 reactions.
The model file names no subsystems; reactions are grouped by the subsystem or pathway that their identifiers have in BiGG, VMH, KEGG or MetaCyc, so a group may be only a fragment of its pathway.

- NAD + L-Malate ⇌ NADH + CO2 + Pyruvate in the cytosol. (S)-Malate:NADP+ oxidoreductase(oxaloacetate-decarboxylating) (EC 1.1.1.38, 1.1.1.39, 1.1.1.40, 4.1.1.3), no gene assigned.
- H2O + ATP + Pyruvate → Phosphate + AMP + Phosphoenolpyruvate + H+ in the cytosol. ATP:pyruvate,water phosphotransferase (EC 2.7.9.2), no gene assigned.
- PPi + AMP + Phosphoenolpyruvate → ATP + Phosphate + Pyruvate + H+ in the cytosol. ATP:pyruvate,orthophosphate phosphotransferase (EC 2.7.9.1), no gene assigned.
- CoA + Pyruvate → Acetyl-CoA + Formate in the cytosol. Acetyl-CoA:formate C-acetyltransferase (EC 2.3.1.54), no gene assigned.
- H2O + Acetyl-CoA → CoA + Acetate + H+ in the cytosol. Acetyl-CoA hydrolase (EC 3.1.2.1), no gene assigned.
- NADP + L-Malate ⇌ NADPH + CO2 + Pyruvate in the cytosol. (S)-Malate:NADP+ oxidoreductase(oxaloacetate-decarboxylating) (EC 1.1.1.38, 1.1.1.39, 1.1.1.40, 4.1.1.3), no gene assigned.
- NADH + Pyruvate + H+ → NAD + D-Lactate in the cytosol. (R)-Lactate:NAD+ oxidoreductase (EC 1.1.1.28), no gene assigned.
- Phosphoenolpyruvate + NDP → Pyruvate + NTP in the cytosol. NTP:pyruvate O2-phosphotransferase (EC 2.7.1.40), no gene assigned.
- Oxaloacetate + H+ → CO2 + Pyruvate in the cytosol. Oxaloacetate carboxy-lyase (EC 4.1.1.3), no gene assigned.
- CoA + Acetyl adenylate → AMP + Acetyl-CoA in the cytosol. Acetyl adenylate:CoA ligase (AMP-forming) (EC 6.2.1.1), no gene assigned.
- PPi + Acetyl adenylate → ATP + Acetate + H+ in the cytosol. Acetate:CoA ligase (AMP-forming) (EC 6.2.1.1), no gene assigned.
- H2O + Acetylphosphate → Phosphate + Acetate + 2 H+ in the cytosol. Acetyl phosphate phosphohydrolase (EC 3.6.1.7), no gene assigned.
- H2O + (R)-S-Lactoylglutathione → GSH + H+ + D-Lactate in the cytosol. S-(2-Hydroxyacyl)glutathione hydrolase (EC 3.1.2.6), no gene assigned.
- (R)-S-Lactoylglutathione → GSH + 2-Oxopropanal in the cytosol. (R)-S-Lactoylglutathione methylglyoxal-lyase (isomerizing) (EC 4.4.1.5), no gene assigned.

Subsystem: Pyruvate metabolism